De Novo Triacylglycerol Biosynthesis TG(a-21:0/a-13:0/a-17:0) (SMP0103197, PW104237)

Organism: Mus musculus
Category: Metabolic

Summary
A triglyceride (TG, triacylglycerol, TAG, or triacylglyceride) is an ester derived from glycerol and three fatty acids. Triglycerides are the main constituents of body fat in humans and other animals, as well as vegetable fat. They are also present in the blood to enable the bidirectional transference of adipose fat and blood glucose from the liver, and are a major component of human skin oils (Wikipedia). De novo biosynthesis of triglycerides is also known as the phosphatidic acid pathway, and it is mainly associated with the liver and adipose tissue. All membrane-localized enzymes are coloured dark green in the image. First, dihydroxyacetone phosphate (or glycerone phosphate) from glycolysis is used by the cytosolic enzyme glycerol-3-phosphate dehydrogenase [NAD(+)] to synthesize sn-glycerol 3-phosphate. Second, the mitochondrial outer membrane enzyme glycerol-3-phosphate acyltransferase esterifies an acyl-group to the sn-1 position of sn-glycerol 3-phosphate to form 1-acyl-sn-glycerol 3-phosphate (lysophosphatidic acid or LPA). The next three steps are localized to the endoplasmic reticulum membrane. The enzyme 1-acyl-sn-glycerol-3-phosphate acyltransferase converts LPA into phosphatidic acid (1,2-diacyl-sn-glycerol 3-phosphate) by esterifying an acyl-group to the sn-2 position of the glycerol backbone. Next, magnesium-dependent phosphatidate phosphatase catalyzes the conversion of phosphatidic acid into diacylglycerol. Last, the enzyme diacylglycerol O-acyltransferase synthesizes triacylglycerol from diacylglycerol and a fatty acyl-CoA.

Reactions
1. NADH + Dihydroxyacetone phosphate + Hydrogen Ion => NAD + Glycerol 3-phosphate; catalyst: Glycerol-3-phosphate dehydrogenase [NAD(+)], cytoplasmic (Gpd1)
2. Anteisoheneicosanoyl-CoA + Glycerol 3-phosphate => Coenzyme A + LPA(a-21:0/0:0); catalyst: Glycerol-3-phosphate acyltransferase 1, mitochondrial (Gpam)
3. Transport: LPA(a-21:0/0:0) [Mitochondrial Outer Membrane] => LPA(a-21:0/0:0) [Endoplasmic Reticulum Membrane]
4. Anteisotridecanoyl-CoA + LPA(a-21:0/0:0) => Coenzyme A + PA(a-21:0/a-13:0); catalyst: 1-acyl-sn-glycerol-3-phosphate acyltransferase beta (Agpat2)
5. PA(a-21:0/a-13:0) + Water => DG(a-21:0/a-13:0/0:0) + Phosphate; catalyst: Phosphatidate phosphatase LPIN1 (Lpin1)
6. Anteisoheptadecanoyl-CoA + DG(a-21:0/a-13:0/0:0) => Coenzyme A + TG(a-21:0/a-13:0/a-17:0); catalyst: Diacylglycerol O-acyltransferase 1 (Dgat1)

Linked pathways
Glycolysis via Dihydroxyacetone phosphate

Proteins
Diacylglycerol O-acyltransferase 1 (Dgat1, Q9Z2A7); Glycerol-3-phosphate acyltransferase 1, mitochondrial (Gpam, Q61586); Phosphatidate phosphatase LPIN1 (Lpin1, Q91ZP3); 1-acyl-sn-glycerol-3-phosphate acyltransferase beta (Agpat2, Q8K3K7); Glycerol-3-phosphate dehydrogenase [NAD(+)], cytoplasmic (Gpd1, P13707)

Metabolites
Anteisoheneicosanoyl-CoA; Anteisoheptadecanoyl-CoA; Anteisotridecanoyl-CoA; Coenzyme A; DG(a-21:0/a-13:0/0:0); Dihydroxyacetone phosphate; Glycerol 3-phosphate; Hydrogen Ion; LPA(a-21:0/0:0); NAD; NADH; PA(a-21:0/a-13:0); Phosphate; TG(a-21:0/a-13:0/a-17:0); Water